2-Oxocarboxylic acid metabolism - Winkia neuii subsp. anitrata
KEGG pathway wne01210
Organism: Winkia neuii subsp. anitrata (Prokaryotes > Bacteria > Actinomycetota > Winkia)
Projected from a reference pathway through KEGG orthologs, so not all of it need apply to this organism.
Only part of this genome's gene assignments is listed here.
Class: Pathway map

2-Oxocarboxylic acids, also called 2-oxo acids and alpha-keto acids, are the most elementary set of metabolites that includes pyruvate (2-oxopropanoate), 2-oxobutanoate, oxaloacetate (2-oxosuccinate) and 2-oxoglutarate. This diagram illustrates the architecture of chain extension and modification reaction modules for 2-oxocarboxylic acids. The chain extension module RM001 is a tricarboxylic pathway where acetyl-CoA derived carbon is used to extend the chain length by one. The chain modification modules RM002 (including RM032) and RM033, together with a reductive amination step (RC00006 or RC00036), generate basic and branched-chain amino acids, respectively. The modification module RM030 is used in the biosynthesis of glucosinolates, a class of plant secondary metabolites, for conversion to oxime followed by addition of thio-glucose moiety. Furthermore, the chain extension from 2-oxoadipate to 2-oxosuberate is followed by coenzyme B biosynthesis in methonogenic archaea.

## Leucine biosynthesis, 2-oxoisovalerate => 2-oxoisocaproate (module M00432, complete in this genome)
(1) 3-Methyl-2-oxobutanoic acid + Acetyl-CoA => alpha-Isopropylmalate. alpha-Isopropylmalate + CoA <=> Acetyl-CoA + 3-Methyl-2-oxobutanoic acid + H2O (R01213, EC 2.3.3.13). Catalysed by 2-isopropylmalate synthase: leuA (PIG85_04510), cimA (PIG85_07250).
(2) alpha-Isopropylmalate => (2R,3S)-3-Isopropylmalate. alpha-Isopropylmalate <=> 2-Isopropylmaleate + H2O (R03968, EC 4.2.1.33). Catalysed by 3-isopropylmalate/(R)-2-methylmalate dehydratase large subunit: leuC (PIG85_07120); 3-isopropylmalate/(R)-2-methylmalate dehydratase small subunit: leuD (PIG85_07115). Then: (2R,3S)-3-Isopropylmalate <=> 2-Isopropylmaleate + H2O (R04001, EC 4.2.1.33). Catalysed by 3-isopropylmalate/(R)-2-methylmalate dehydratase large subunit: leuC; 3-isopropylmalate/(R)-2-methylmalate dehydratase small subunit: leuD.
(3) (2R,3S)-3-Isopropylmalate => 4-Methyl-2-oxopentanoate. (2R,3S)-3-Isopropylmalate + NAD+ <=> (2S)-2-Isopropyl-3-oxosuccinate + NADH + H+ (R04426, EC 1.1.1.85). Catalysed by 3-isopropylmalate dehydrogenase: PIG85_07265. Then: 4-Methyl-2-oxopentanoate + CO2 <=> (2S)-2-Isopropyl-3-oxosuccinate (R01652). Non-enzymatic.

## Isoleucine biosynthesis, pyruvate => 2-oxobutanoate (module M00535, partly present)
(1) Pyruvate => (R)-2-Methylmalate. Reaction R07399.
(2) (R)-2-Methylmalate => 2-Methylmaleate. (R)-2-Methylmalate <=> 2-Methylmaleate + H2O (R03896, EC 4.2.1.35). Catalysed by 3-isopropylmalate/(R)-2-methylmalate dehydratase large subunit: leuC; 3-isopropylmalate/(R)-2-methylmalate dehydratase small subunit: leuD.
(3) 2-Methylmaleate => D-erythro-3-Methylmalate. 2-Methylmaleate + H2O <=> D-erythro-3-Methylmalate (R03898, EC 4.2.1.35). Catalysed by 3-isopropylmalate/(R)-2-methylmalate dehydratase large subunit: leuC; 3-isopropylmalate/(R)-2-methylmalate dehydratase small subunit: leuD.
(4) D-erythro-3-Methylmalate => 2-Oxobutanoate. 2-Oxobutanoate + CO2 + NADH + H+ <=> D-erythro-3-Methylmalate + NAD+ (R00994, EC 1.1.1.85). Catalysed by 3-isopropylmalate dehydrogenase: PIG85_07265.

## Further reactions
- (R)-2,3-Dihydroxy-3-methylbutanoate => 3-Methyl-2-oxobutanoic acid. (R)-2,3-Dihydroxy-3-methylbutanoate <=> 3-Methyl-2-oxobutanoic acid + H2O (R04441, EC 4.2.1.9). Catalysed by dihydroxy-acid dehydratase: ilvD (PIG85_07245).
- 3-Methyl-2-oxobutanoic acid <=> L-Valine. L-Valine + 2-Oxoglutarate <=> 3-Methyl-2-oxobutanoic acid + L-Glutamate (R01214, EC 2.6.1.42). Catalysed by branched-chain amino acid aminotransferase: PIG85_07260.
- (R)-2,3-Dihydroxy-3-methylpentanoate => (S)-3-Methyl-2-oxopentanoic acid. (R)-2,3-Dihydroxy-3-methylpentanoate <=> (S)-3-Methyl-2-oxopentanoic acid + H2O (R05070, EC 4.2.1.9). Catalysed by dihydroxy-acid dehydratase: ilvD.
- (S)-3-Methyl-2-oxopentanoic acid <=> L-Isoleucine. L-Isoleucine + 2-Oxoglutarate <=> (S)-3-Methyl-2-oxopentanoic acid + L-Glutamate (R02199, EC 2.6.1.42). Catalysed by branched-chain amino acid aminotransferase: PIG85_07260.
- L-Aspartate => 4-Phospho-L-aspartate. ATP + L-Aspartate <=> ADP + 4-Phospho-L-aspartate (R00480, EC 2.7.2.4). Catalysed by aspartate kinase: PIG85_01560.
- 4-Phospho-L-aspartate => L-Aspartate 4-semialdehyde. L-Aspartate 4-semialdehyde + Orthophosphate + NADP+ <=> 4-Phospho-L-aspartate + NADPH + H+ (R02291, EC 1.2.1.11). Catalysed by aspartate-semialdehyde dehydrogenase: PIG85_01565.
- Links 2-Oxoglutarate + L-Phenylalanine and L-Glutamate + Phenylpyruvate. L-Phenylalanine + 2-Oxoglutarate <=> Phenylpyruvate + L-Glutamate (R00694, EC 2.6.1.1). Catalysed by aspartate aminotransferase: PIG85_08220.
- Links 2-Oxoglutarate + L-Tyrosine and L-Glutamate + 3-(4-Hydroxyphenyl)pyruvate. L-Tyrosine + 2-Oxoglutarate <=> 3-(4-Hydroxyphenyl)pyruvate + L-Glutamate (R00734, EC 2.6.1.1). Catalysed by aspartate aminotransferase: PIG85_08220.
- 2-Oxoglutarate => Succinyl-CoA. 2-Oxoglutarate + CoA + NAD+ <=> Succinyl-CoA + CO2 + NADH + H+ (R08549, EC 1.2.1.105). Catalysed by dihydrolipoyl dehydrogenase: lpdA (PIG85_05050); multifunctional 2-oxoglutarate metabolism enzyme: PIG85_03785.
- 2-Oxoadipate => Glutaryl-CoA. 2-Oxoadipate + CoA + NAD+ <=> Glutaryl-CoA + CO2 + NADH + H+ (R01933, EC 1.2.1.-). Catalysed by dihydrolipoyl dehydrogenase: lpdA.
- Pyruvate => Acetyl-CoA. Pyruvate + CoA + NAD+ <=> Acetyl-CoA + CO2 + NADH + H+ (R00209, EC 1.2.1.104). Catalysed by pyruvate dehydrogenase E1 component: aceE (PIG85_04705); dihydrolipoyl dehydrogenase: lpdA; pyruvate dehydrogenase E2 component (dihydrolipoyllysine-residue acetyltransferase): sucB (PIG85_05045).
- 3-Methyl-2-oxobutanoic acid => 2-Methylpropanoyl-CoA. 3-Methyl-2-oxobutanoic acid + CoA + NAD+ <=> 2-Methylpropanoyl-CoA + CO2 + NADH + H+ (R01210, EC 1.2.1.25). Catalysed by dihydrolipoyl dehydrogenase: lpdA.
- 2-Oxobutanoate <=> (S)-2-Aminobutanoate. (S)-2-Aminobutanoate + 2-Oxoglutarate <=> 2-Oxobutanoate + L-Glutamate (R10991, EC 2.6.1.42). Catalysed by branched-chain amino acid aminotransferase: PIG85_07260.
- (S)-3-Methyl-2-oxopentanoic acid => (S)-2-Methylbutanoyl-CoA. (S)-3-Methyl-2-oxopentanoic acid + CoA + NAD+ <=> (S)-2-Methylbutanoyl-CoA + CO2 + NADH + H+ (R03171, EC 1.2.1.25). Catalysed by dihydrolipoyl dehydrogenase: lpdA.
- Oxaloacetate <=> L-Aspartate. L-Aspartate + 2-Oxoglutarate <=> Oxaloacetate + L-Glutamate (R00355, EC 2.6.1.1). Catalysed by aspartate aminotransferase: PIG85_08220.
- alpha-Isopropylmalate => (2R,3S)-3-Isopropylmalate. (2R,3S)-3-Isopropylmalate <=> alpha-Isopropylmalate (R10170, EC 4.2.1.33). Catalysed by 3-isopropylmalate/(R)-2-methylmalate dehydratase large subunit: leuC; 3-isopropylmalate/(R)-2-methylmalate dehydratase small subunit: leuD.
- (2R,3S)-3-Isopropylmalate => 4-Methyl-2-oxopentanoate. (2R,3S)-3-Isopropylmalate + NAD+ <=> 4-Methyl-2-oxopentanoate + CO2 + NADH + H+ (R10052, EC 1.1.1.85). Catalysed by 3-isopropylmalate dehydrogenase: PIG85_07265.
- 4-Methyl-2-oxopentanoate <=> L-Leucine. L-Leucine + 2-Oxoglutarate <=> 4-Methyl-2-oxopentanoate + L-Glutamate (R01090, EC 2.6.1.42). Catalysed by branched-chain amino acid aminotransferase: PIG85_07260.
- 4-Methyl-2-oxopentanoate => 3-Methylbutanoyl-CoA. 4-Methyl-2-oxopentanoate + CoA + NAD+ <=> 3-Methylbutanoyl-CoA + CO2 + NADH + H+ (R01651, EC 1.2.1.25). Catalysed by dihydrolipoyl dehydrogenase: lpdA.
- 2-(2'-Methylthio)ethylmalic acid <=> 3-(2'-Methylthio)ethylmalic acid (R08620, EC 4.2.1.170). Catalysed by 3-isopropylmalate/(R)-2-methylmalate dehydratase large subunit: leuC.
- Links 2-Oxo-5-methylthiopentanoic acid and Homomethionine. 2-Oxo-5-methylthiopentanoic acid + L-Amino acid <=> Homomethionine + 2-Oxo acid (R08622, EC 2.6.1.-). Catalysed by branched-chain amino acid aminotransferase: PIG85_07260.
- 2-(3'-Methylthio)propylmalic acid <=> 3-(3'-Methylthio)propylmalic acid (R08624, EC 4.2.1.170). Catalysed by 3-isopropylmalate/(R)-2-methylmalate dehydratase large subunit: leuC.
- Links 2-Oxo-6-methylthiohexanoic acid and Dihomomethionine. 2-Oxo-6-methylthiohexanoic acid + L-Amino acid <=> Dihomomethionine + 2-Oxo acid (R08626, EC 2.6.1.-). Catalysed by branched-chain amino acid aminotransferase: PIG85_07260.
- 2-(4'-Methylthio)butylmalic acid <=> 3-(4'-Methylthio)butylmalic acid (R08628, EC 4.2.1.170). Catalysed by 3-isopropylmalate/(R)-2-methylmalate dehydratase large subunit: leuC.
- 2-(5'-Methylthio)pentylmalic acid <=> 3-(5'-Methylthio)pentylmalic acid (R08634, EC 4.2.1.170). Catalysed by 3-isopropylmalate/(R)-2-methylmalate dehydratase large subunit: leuC.
- 2-(6'-Methylthio)hexylmalic acid <=> 3-(6'-Methylthio)hexylmalic acid (R08641, EC 4.2.1.170). Catalysed by 3-isopropylmalate/(R)-2-methylmalate dehydratase large subunit: leuC.
- 2-(7'-Methylthio)heptylmalic acid <=> 3-(7'-Methylthio)heptylmalic acid (R08645, EC 4.2.1.170). Catalysed by 3-isopropylmalate/(R)-2-methylmalate dehydratase large subunit: leuC.

## Modules complete in this genome
- Leucine biosynthesis, 2-oxoisovalerate => 2-oxoisocaproate (M00432)
- Pyruvate oxidation, pyruvate => acetyl-CoA (M00307)
